One subsystem of Tepidimicrobiaceae_MAG_04__testmultiplegenomes_RAST_fbamodel_SEED_model (TheMEMOLab/SalmonMicrobialGenomeAtlas_SMGA), a genome-scale metabolic model of an organism or community that the file does not name: 3 reactions and 3 genes.
The model file names no subsystems; reactions are grouped by the subsystem or pathway that their identifiers have in BiGG, VMH, KEGG or MetaCyc, so a group may be only a fragment of its pathway.

1. Methylmalonyl CoA CoA carbonylmutase, EC 5.4.99.2
   Succinyl-CoA -> L-methylmalonyl-CoA  (cytosol_0)
   Genes: Tepidimicrobiaceae_MAG_04__testmultiplegenomes.RAST.CDS.631

2. Methylmalonyl CoA epimerase, EC 5.1.99.1
   L-methylmalonyl-CoA <-> D-methylmalonyl-CoA  (cytosol_0)
   Genes: Tepidimicrobiaceae_MAG_04__testmultiplegenomes.RAST.CDS.628

3. Propanoyl-CoA:carbon-dioxide ligase (ADP-forming), EC 6.4.1.3
   ATP + Propionyl-CoA + H2CO3 -> ADP + Phosphate + H+ + D-methylmalonyl-CoA  (cytosol_0)
   Genes: Tepidimicrobiaceae_MAG_04__testmultiplegenomes.RAST.CDS.627

Subsystem: Valine, leucine and isoleucine degradation